Membrane Lipid Metabolism in an organism or community that the file does not name
Subsystem of SRR9219934.asm1 (Gibbons-Lab/2021_microbiome_course_data), a genome-scale metabolic model of an organism or community that the file does not name. It holds 57 reactions and 22 genes.
The model file names no subsystems; reactions are grouped by the subsystem or pathway that their identifiers have in BiGG, VMH, KEGG or MetaCyc, so a group may be only a fragment of its pathway.

- FAD + Stearoyl-CoA (n-C18:0CoA) <=> FADH2 + Trans-Octadec-2-enoyl-CoA in the cytosol. Acyl-CoA dehydrogenase (octadecanoyl-CoA), encoded by k141_138_131 or k141_40_158.
- Octadecenoyl-CoA (n-C18:1CoA) <=> Trans-Octadec-2-enoyl-CoA in the cytosol. 3-cis-2-trans-enoyl-CoA isomerase (EC 5.3.3.8), encoded by k141_170_210 or k141_40_161 or k141_60_75.
- (S)-3-Hydroxyoctadecanoyl-CoA <=> H2O + Trans-Octadec-2-enoyl-CoA in the cytosol. 3-hydroxyacyl-CoA dehydratase (3-hydroxyoctadecanoyl-CoA) (EC 4.2.1.134, 4.2.1.17), encoded by k141_170_135 or k141_170_210 or k141_40_161 or k141_60_75.
- Tetradecenoyl-CoA (n-C14:1CoA) <=> Trans-Tetradec-2-enoyl-CoA in the cytosol. 3-cis-2-trans-enoyl-CoA isomerase (EC 5.3.3.8), encoded by k141_170_210 or k141_40_161 or k141_60_75.
- FAD + Tetradecanoyl-CoA (n-C14:0CoA) <=> FADH2 + Trans-Tetradec-2-enoyl-CoA in the cytosol. Acyl-CoA dehydrogenase (tetradecanoyl-CoA) (EC 1.3.3.6, 1.3.8.7, 1.3.8.8, 1.3.8.9, 1.3.99.-, 1.3.99.3), encoded by k141_138_131 or k141_40_158.
- (S)-3-Hydroxytetradecanoyl-CoA <=> H2O + Trans-Tetradec-2-enoyl-CoA in the cytosol. 3-hydroxyacyl-CoA dehydratase (3-hydroxytetradecanoyl-CoA) (EC 4.2.1.17, 4.2.1.74), encoded by k141_165_65 or k141_170_135 or k141_170_210 or k141_40_161 or k141_60_75.
- Hexadecenoyl-CoA (n-C16:1CoA) <=> Trans-Hexadec-2-enoyl-CoA in the cytosol. 3-cis-2-trans-enoyl-CoA isomerase (EC 5.3.3.8), encoded by k141_170_210 or k141_40_161 or k141_60_75.
- FAD + Palmitoyl-CoA (n-C16:0CoA) <=> FADH2 + Trans-Hexadec-2-enoyl-CoA in the cytosol. Acyl-CoA dehydrogenase (hexadecanoyl-CoA) (EC 1.3.3.6, 1.3.8.7, 1.3.8.8, 1.3.8.9, 1.3.99.-, 1.3.99.3), encoded by k141_138_131 or k141_40_158.
- (S)-3-Hydroxyhexadecanoyl-CoA <=> H2O + Trans-Hexadec-2-enoyl-CoA in the cytosol. 3-hydroxyacyl-CoA dehydratase (3-hydroxyhexadecanoyl-CoA) (EC 4.2.1.17, 4.2.1.74), encoded by k141_165_65 or k141_170_135 or k141_170_210 or k141_40_161 or k141_60_75.
- 3-Oxododecanoyl-CoA + CoA => Acetyl-CoA + Decanoyl-CoA (n-C10:0CoA) in the cytosol. 3-ketoacyl-CoA thiolase, encoded by k141_170_134 or k141_194_27 or k141_60_74.
- 2 Acetyl-CoA <=> Acetoacetyl-CoA + CoA in the cytosol. Acetyl-CoA C-acetyltransferase (EC 2.3.1.9), encoded by k141_165_156 or k141_170_134 or k141_194_27 or k141_60_74.
- Acetoacetyl-CoA + H+ + NADH <=> (S)-3-Hydroxybutanoyl-CoA + NAD+ in the cytosol. 3-hydroxyacyl-CoA dehydrogenase (acetoacetyl-CoA) (EC 1.1.1.35), encoded by k141_170_135 or k141_60_75 or k141_75_16.
- (S)-3-Hydroxybutanoyl-CoA <=> Crotonoyl-CoA + H2O in the cytosol. 3-hydroxyacyl-CoA dehydratase (3-hydroxybutanoyl-CoA) (EC 4.2.1.150, 4.2.1.17, 4.2.1.55), encoded by k141_170_135 or k141_170_210 or k141_40_161 or k141_60_75.
- Crotonoyl-CoA + FADH2 => Butanoyl-CoA + FAD in the cytosol. Acyl-CoA dehydrogenase (butanoyl-CoA), encoded by k141_169_84 or k141_169_88.
- Acetyl-CoA + Butanoyl-CoA <=> 3-Oxohexanoyl-CoA + CoA in the cytosol. Acetyl-CoA C-acyltransferase (butanoyl-CoA) (r) (EC 2.3.1.16, 2.3.1.9), encoded by k141_165_156 or k141_170_134 or k141_194_27 or k141_60_74.
- 3-Oxohexanoyl-CoA + CoA => Acetyl-CoA + Butanoyl-CoA in the cytosol. 3-ketoacyl-CoA thiolase, encoded by k141_170_134 or k141_194_27 or k141_60_74.
- Acetyl-CoA + Hexanoyl-CoA (n-C6:0CoA) <=> 3-Oxooctanoyl-CoA + CoA in the cytosol. Acetyl-CoA C-acyltransferase (hexanoyl-CoA) (r) (EC 2.3.1.9), encoded by k141_165_156 or k141_170_134 or k141_194_27 or k141_60_74.
- 3-Oxooctanoyl-CoA + CoA => Acetyl-CoA + Hexanoyl-CoA (n-C6:0CoA) in the cytosol. 3-ketoacyl-CoA thiolase, encoded by k141_170_134 or k141_194_27 or k141_60_74.
- Acetyl-CoA + Octanoyl-CoA (n-C8:0CoA) <=> 3-Oxodecanoyl-CoA + CoA in the cytosol. Acetyl-CoA C-acyltransferase (octanoyl-CoA) (r) (EC 2.3.1.16, 2.3.1.9), encoded by k141_165_156 or k141_170_134 or k141_194_27 or k141_60_74.
- 3-Oxodecanoyl-CoA + CoA => Acetyl-CoA + Octanoyl-CoA (n-C8:0CoA) in the cytosol. 3-ketoacyl-CoA thiolase, encoded by k141_170_134 or k141_194_27 or k141_60_74.
- Acetyl-CoA + Decanoyl-CoA (n-C10:0CoA) <=> 3-Oxododecanoyl-CoA + CoA in the cytosol. Acetyl-CoA C-acyltransferase (decanoyl-CoA) (r) (EC 2.3.1.9), encoded by k141_165_156 or k141_170_134 or k141_194_27 or k141_60_74.
- 3-Oxododecanoyl-CoA + H+ + NADH <=> (S)-3-Hydroxydodecanoyl-CoA + NAD+ in the cytosol. 3-hydroxyacyl-CoA dehydrogenase (3-oxododecanoyl-CoA) (EC 1.1.1.211, 1.1.1.35), encoded by k141_170_135 or k141_60_75.
- (S)-3-Hydroxydodecanoyl-CoA <=> Trans-Dodec-2-enoyl-CoA + H2O in the cytosol. 3-hydroxyacyl-CoA dehydratase (3-hydroxydodecanoyl-CoA) (EC 4.2.1.17, 4.2.1.74), encoded by k141_170_135 or k141_170_210 or k141_40_161 or k141_60_75.
- Dodecanoyl-CoA (n-C12:0CoA) + FAD <=> Trans-Dodec-2-enoyl-CoA + FADH2 in the cytosol. Acyl-CoA dehydrogenase (dodecanoyl-CoA) (EC 1.3.3.6, 1.3.8.7, 1.3.8.8, 1.3.99.-, 1.3.99.3), encoded by k141_138_131 or k141_40_158.
- (S)-3-Hydroxydodecanoyl-CoA + NAD+ => 3-Oxododecanoyl-CoA + H+ + NADH in the cytosol. 3-hydroxyacyl-CoA dehydrogenase (3-oxododecanoyl-CoA) (EC 1.1.1.211, 1.1.1.35), encoded by k141_170_135 or k141_60_75.
- Acetyl-CoA + Dodecanoyl-CoA (n-C12:0CoA) <=> 3-Oxotetradecanoyl-CoA + CoA in the cytosol. Acetyl-CoA C-acyltransferase (dodecanoyl-CoA) (r) (EC 2.3.1.16, 2.3.1.9), encoded by k141_165_156 or k141_170_134 or k141_194_27 or k141_60_74.
- 3-Oxotetradecanoyl-CoA + CoA => Acetyl-CoA + Dodecanoyl-CoA (n-C12:0CoA) in the cytosol. 3-ketoacyl-CoA thiolase, encoded by k141_170_134 or k141_194_27 or k141_60_74.
- Acetyl-CoA + Tetradecanoyl-CoA (n-C14:0CoA) <=> 3-Oxohexadecanoyl-CoA + CoA in the cytosol. Acetyl-CoA C-acyltransferase (tetradecanoyl-CoA) (r) (EC 2.3.1.155, 2.3.1.16, 2.3.1.9), encoded by k141_165_156 or k141_170_134 or k141_194_27 or k141_60_74.
- 3-Oxohexadecanoyl-CoA + CoA => Acetyl-CoA + Tetradecanoyl-CoA (n-C14:0CoA) in the cytosol. 3-ketoacyl-CoA thiolase, encoded by k141_170_134 or k141_194_27 or k141_60_74.
- 3-Oxooctadecanoyl-CoA + CoA <=> Acetyl-CoA + Palmitoyl-CoA (n-C16:0CoA) in the cytosol. Acetyl-CoA acyltransferase (hexadecanoyl-CoA), (r), encoded by k141_165_156 or k141_170_134 or k141_194_27 or k141_60_74.
- Acetyl-CoA + ATP + Bicarbonate => ADP + H+ + Malonyl CoA + Phosphate in the cytosol. Acetyl-CoA carboxylase (EC 6.4.1.2), encoded by k141_136_231 or k141_136_232 or k141_170_159 or k141_40_17 or (k141_136_231 and k141_136_232) or (k141_136_232 and k141_170_159) or (k141_136_232 and k141_40_17) or (k141_136_231 and k141_136_232 and k141_170_159 and k141_40_17).
- Acyl carrier protein + Malonyl CoA <=> CoA + Malonyl-[acyl-carrier protein] in the cytosol. Malonyl-CoA-ACP transacylase (EC 2.3.1.-, 2.3.1.0, 2.3.1.39, 2.3.1.85, 2.3.1.86), encoded by k141_169_367 or k141_171_4 or (k141_171_2 and k141_171_4).
- Acetyl-CoA + Oxalate <=> Acetate + Oxalyl-CoA in the cytosol. Acetyl-CoA:oxalate CoA-transferase, encoded by k141_170_118.
- Acetyl-CoA + Propanoyl-CoA <=> 3-Ocopentanoyl-CoA + CoA in the cytosol. Acetyl-CoA C-acyltransferase (3-oxovaleryl-CoA), encoded by k141_165_156 or k141_194_27 or k141_60_74.
- 3-Ocopentanoyl-CoA + H+ + NADH <=> 3-Hydroxypentoyl-CoA + NAD+ in the cytosol. 3-hydroxyacyl-CoA dehydrogenase (3-hydroxyacyl-CoA dehydrogenase (3-oxovaleryl-CoA)), encoded by k141_60_75.
- 3-Hydroxypentoyl-CoA <=> H2O + Pent-2-enoyl-CoA in the cytosol. 3-hydroxyacyl-CoA dehydratase (3-hydroxypentanoyl-CoA), encoded by k141_170_210 or k141_40_161 or k141_60_75.
- 3-Oxohexadecanoyl-CoA + H+ + NADH <=> (S)-3-Hydroxyhexadecanoyl-CoA + NAD+ in the cytosol. 3-hydroxyacyl-CoA dehydrogenase (3-oxohexadecanoyl-CoA) (EC 1.1.1.211, 1.1.1.35), encoded by k141_170_135 or k141_60_75.
- (S)-3-Hydroxyhexadecanoyl-CoA + NAD+ => 3-Oxohexadecanoyl-CoA + H+ + NADH in the cytosol. 3-hydroxyacyl-CoA dehydrogenase (3-oxohexadecanoyl-CoA) (EC 1.1.1.211, 1.1.1.35), encoded by k141_170_135 or k141_60_75.
- 3-Oxotetradecanoyl-CoA + H+ + NADH <=> (S)-3-Hydroxytetradecanoyl-CoA + NAD+ in the cytosol. 3-hydroxyacyl-CoA dehydrogenase (3-oxotetradecanoyl-CoA) (EC 1.1.1.211, 1.1.1.35), encoded by k141_170_135 or k141_60_75.
- (S)-3-Hydroxytetradecanoyl-CoA + NAD+ => 3-Oxotetradecanoyl-CoA + H+ + NADH in the cytosol. 3-hydroxyacyl-CoA dehydrogenase (3-oxotetradecanoyl-CoA) (EC 1.1.1.211, 1.1.1.35), encoded by k141_170_135 or k141_60_75.
- FAD + Octanoyl-CoA (n-C8:0CoA) <=> FADH2 + Trans-Oct-2-enoyl-CoA in the cytosol. Acyl-CoA dehydrogenase (octanoyl-CoA) (EC 1.3.3.6, 1.3.8.7, 1.3.8.8, 1.3.99.-, 1.3.99.3), encoded by k141_138_131 or k141_40_158.
- (S)-3-Hydroxyoctanoyl-CoA <=> H2O + Trans-Oct-2-enoyl-CoA in the cytosol. 3-hydroxyacyl-CoA dehydratase (3-hydroxyoctanoyl-CoA) (EC 4.2.1.17, 4.2.1.74), encoded by k141_165_65 or k141_170_135 or k141_170_210 or k141_40_161 or k141_60_75.
- 3-Oxodecanoyl-CoA + H+ + NADH <=> (S)-3-Hydroxydecanoyl-CoA + NAD+ in the cytosol. 3-hydroxyacyl-CoA dehydrogenase (3-oxodecanoyl-CoA) (EC 1.1.1.211, 1.1.1.35), encoded by k141_170_135 or k141_60_75.
- (S)-3-Hydroxydecanoyl-CoA <=> Trans-Dec-2-enoyl-CoA + H2O in the cytosol. 3-hydroxyacyl-CoA dehydratase (3-hydroxydecanoyl-CoA) (EC 4.2.1.17, 4.2.1.74), encoded by k141_165_65 or k141_170_135 or k141_170_210 or k141_40_161 or k141_60_75.
- Decanoyl-CoA (n-C10:0CoA) + FAD <=> Trans-Dec-2-enoyl-CoA + FADH2 in the cytosol. Acyl-CoA dehydrogenase (decanoyl-CoA) (EC 1.3.99.3), encoded by k141_138_131 or k141_40_158.
- (S)-3-Hydroxydecanoyl-CoA + NAD+ => 3-Oxodecanoyl-CoA + H+ + NADH in the cytosol. 3-hydroxyacyl-CoA dehydrogenase (3-oxodecanoyl-CoA) (EC 1.1.1.211, 1.1.1.35), encoded by k141_170_135 or k141_60_75.
- FAD + Hexanoyl-CoA (n-C6:0CoA) <=> FADH2 + Trans-Hex-2-enoyl-CoA in the cytosol. Acyl-CoA dehydrogenase (hexanoyl-CoA) (EC 1.3.99.3), encoded by k141_138_131 or k141_40_158.
- (S)-3-Hydroxyhexanoyl-CoA <=> H2O + Trans-Hex-2-enoyl-CoA in the cytosol. 3-hydroxyacyl-CoA dehydratase (3-hydroxyhexanoyl-CoA) (EC 4.2.1.17, 4.2.1.74), encoded by k141_165_65 or k141_170_135 or k141_170_210 or k141_40_161 or k141_60_75.
- 3-Oxooctanoyl-CoA + H+ + NADH <=> (S)-3-Hydroxyoctanoyl-CoA + NAD+ in the cytosol. 3-hydroxyacyl-CoA dehydrogenase (3-oxooctanoyl-CoA) (EC 1.1.1.211, 1.1.1.35), encoded by k141_170_135 or k141_60_75.
- (S)-3-Hydroxyoctanoyl-CoA + NAD+ => 3-Oxooctanoyl-CoA + H+ + NADH in the cytosol. 3-hydroxyacyl-CoA dehydrogenase (3-oxooctanoyl-CoA) (EC 1.1.1.211, 1.1.1.35), encoded by k141_170_135 or k141_60_75.
- Butanoyl-CoA + FAD => Crotonoyl-CoA + FADH2 in the cytosol. Acyl-CoA dehydrogenase (butanoyl-CoA) (EC 1.3.3.6, 1.3.8.1, 1.3.8.7, 1.3.99.-, 1.3.99.3), encoded by k141_138_131 or k141_40_158.
- 3-Oxohexanoyl-CoA + H+ + NADH <=> (S)-3-Hydroxyhexanoyl-CoA + NAD+ in the cytosol. 3-hydroxyacyl-CoA dehydrogenase (3-oxohexanoyl-CoA) (EC 1.1.1.211, 1.1.1.35), encoded by k141_170_135 or k141_60_75.
- (S)-3-Hydroxyhexanoyl-CoA + NAD+ => 3-Oxohexanoyl-CoA + H+ + NADH in the cytosol. 3-hydroxyacyl-CoA dehydrogenase (3-oxohexanoyl-CoA) (EC 1.1.1.211, 1.1.1.35), encoded by k141_170_135 or k141_60_75.
- (S)-3-Hydroxybutanoyl-CoA + NAD+ => Acetoacetyl-CoA + H+ + NADH in the cytosol. 3-hydroxyacyl-CoA dehydrogenase (acetoacetyl-CoA) (EC 1.1.1.35), encoded by k141_170_135 or k141_60_75.
- Acetoacetyl-CoA + CoA => 2 Acetyl-CoA in the cytosol. 3-ketoacyl-CoA thiolase (EC 2.3.1.9), encoded by k141_170_134 or k141_194_27 or k141_60_74.
- 3-Oxooctadecanoyl-CoA + H+ + NADH <=> (S)-3-Hydroxyoctadecanoyl-CoA + NAD+ in the cytosol. 3-hydroxyacyl-CoA dehydrogenase (3-oxooctadecanoyl-CoA), peroxisomal (EC 1.1.1.35), encoded by k141_170_135 or k141_60_75.
- (S)-3-Hydroxyoctadecanoyl-CoA + NAD+ => 3-Oxooctadecanoyl-CoA + H+ + NADH in the cytosol. 3-hydroxyacyl-CoA dehydrogenase (3-oxooctadecanoyl-CoA) (EC 1.1.1.35), encoded by k141_170_135 or k141_40_161 or k141_60_75.

Genes: k141_170_134, k141_194_27, k141_60_74, k141_165_156, k141_136_231, k141_136_232, k141_170_159, k141_40_17, k141_138_131, k141_40_158, k141_169_84, k141_169_88, k141_170_118, k141_170_210, k141_40_161, k141_60_75, k141_170_135, k141_165_65, k141_75_16, k141_169_367, k141_171_4, k141_171_2